Pathway: One carbon pool by folate - Faecalibacterium prausnitzii L2-6
KEGG pathway fpr00670
Organism: Faecalibacterium prausnitzii L2-6 (Prokaryotes > Bacteria > Clostridia > Faecalibacterium)
Derived from the reference map by orthology, which does not show that the pathway is active here.
Class: Metabolism > Metabolism of cofactors and vitamins

C1-unit interconversion, prokaryotes (module M00140, partly present)
1) Tetrahydrofolate <=> 5,10-Methylenetetrahydrofolate. Reaction R00945. No gene is listed for this step.
2) 5,10-Methylenetetrahydrofolate <=> 5,10-Methenyltetrahydrofolate. 5,10-Methylenetetrahydrofolate + NADP+ <=> 5,10-Methenyltetrahydrofolate + NADPH (R01220, EC 1.5.1.5). Catalysed by methylenetetrahydrofolate dehydrogenase (NADP+) / methenyltetrahydrofolate cyclohydrolase: FP2_09690.
3) 5,10-Methenyltetrahydrofolate <=> 10-Formyltetrahydrofolate. 5,10-Methenyltetrahydrofolate + H2O <=> 10-Formyltetrahydrofolate + H+ (R01655, EC 3.5.4.9). Catalysed by methylenetetrahydrofolate dehydrogenase (NADP+) / methenyltetrahydrofolate cyclohydrolase: FP2_09690.
4) 10-Formyltetrahydrofolate <=> Tetrahydrofolate. Tetrahydrofolate + Formate + ATP <=> ADP + Orthophosphate + 10-Formyltetrahydrofolate (R00943, EC 6.3.4.3). Catalysed by formate--tetrahydrofolate ligase: FP2_02480.

Further reactions
- L-Methionine => S-Adenosyl-L-methionine. Orthophosphate + Diphosphate + S-Adenosyl-L-methionine <=> ATP + L-Methionine + H2O (R00177, EC 2.5.1.6). Catalysed by S-adenosylmethionine synthetase: FP2_30640.
- 5-Methyltetrahydrofolate <=> Tetrahydrofolate. 5-Methyltetrahydrofolate + L-Homocysteine <=> Tetrahydrofolate + L-Methionine (R00946, EC 2.1.1.13). Catalysed by methionine synthase / methylenetetrahydrofolate reductase (NADH): FP2_27030.
- 5,10-Methylenetetrahydrofolate <=> Tetrahydrofolate. 5,10-Methylenetetrahydrofolate + dUMP + NADPH + H+ <=> Tetrahydrofolate + dTMP + NADP+ (R06613, EC 2.1.1.148). Catalysed by thymidylate synthase (FAD): FP2_05300.
- 5,10-Methylenetetrahydrofolate => 5-Methyltetrahydrofolate. 5-Methyltetrahydrofolate + NAD+ <=> 5,10-Methylenetetrahydrofolate + NADH + H+ (R07168, EC 1.5.1.54). Catalysed by methionine synthase / methylenetetrahydrofolate reductase (NADH): FP2_27030.
- Folinic acid => 5,10-Methenyltetrahydrofolate. ATP + Folinic acid + H+ <=> ADP + Orthophosphate + 5,10-Methenyltetrahydrofolate (R02301, EC 6.3.3.2). Catalysed by 5-formyltetrahydrofolate cyclo-ligase: FP2_09710.
- 10-Formyltetrahydrofolate <=> Tetrahydrofolate. 10-Formyltetrahydrofolate + 1-(5'-Phosphoribosyl)-5-amino-4-imidazolecarboxamide <=> Tetrahydrofolate + 1-(5'-Phosphoribosyl)-5-formamido-4-imidazolecarboxamide (R04560, EC 2.1.2.3). Catalysed by phosphoribosylaminoimidazolecarboxamide formyltransferase / IMP cyclohydrolase: FP2_01510.
